One subsystem of Path2Models BMID000000142453, a genome-scale metabolic model of Alteromonas macleodii (strain Black Sea 11): 3 reactions and 1 gene.
The model assigns no subsystems; reactions are grouped by the KEGG pathway of their KEGG reaction, so a group may be only a fragment of its pathway. Arrows are two-way because the pipeline did not curate directions.

1. D-Arginine:2-oxoglutarate aminotransferase, EC 2.6.1.21
   D-argininium(1+) + a 2-oxocarboxylate <=> 5-guanidino-2-oxopentanoate + a D-amino acid  (intracellular)
   Genes: AMBLS11_10495

2. D-Ornithine:2-oxoglutarate aminotransferase, EC 2.6.1.21
   D-ornithinium(1+) + a 2-oxocarboxylate <=> 5-amino-2-oxopentanoic acid zwitterion + a D-amino acid  (intracellular)
   Genes: AMBLS11_10495

3. D-Ornithine:oxygen oxidoreductase (deaminating), EC 1.4.3.3
   NH4(+) + 5-amino-2-oxopentanoic acid zwitterion + hydrogen peroxide <=> D-ornithinium(1+) + H2O + dioxygen  (intracellular)
   Genes: AMBLS11_10495

Subsystem: D-Arginine and D-ornithine metabolism